One subsystem of SYNPD (opencobra/COBRA.papers), a genome-scale metabolic model of Homo sapiens: 9 reactions and 101 genes (part 1 of 3).

1. Inorganic Diphosphatase, EC 3.6.1.1
   H2O + Diphosphate => H+ + 2 Orthophosphate  (mitochondrion)
   Genes: PPA2 or PPA2 or PPA2 or PPA2
   Evidence: PMID 10542310, 15533045

2. Sn-Glycerol-3-Phosphate: (Acceptor) 2-Oxidoreductase, EC 1.1.5.3
   Ubiquinone-10 [mitochondrion] + Glycerol 3-Phosphate [cytosol] => Dihydroxyacetone Phosphate [cytosol] + Ubiquinol-10 [mitochondrion]
   Genes: GPD2
   Evidence: PMID 11955283, 2115809, 2923620, 3338458, 340460, 8401296, 8549872, 8579375, 9171333, 9244403, 9559543

3. Complex Ii Reaction for Respiratory Chain
   FADH2 + Ubiquinone-10 => FAD + Ubiquinol-10  (mitochondrion)
   Genes: (ETFDH and ETFB and ETFA) or (ETFB and ETFA)

4. Inorganic Diphosphatase, EC 3.6.1.1
   H2O + Diphosphate => H+ + 2 Orthophosphate  (cytosol)
   Genes: PPA1 or LHPP
   Evidence: PMID 10542310, 15533045

5. ATP synthase (four protons for one ATP)
   ADP [mitochondrion] + Orthophosphate [mitochondrion] + 4 H+ [mitochondrial intermembrane space] => H2O [mitochondrion] + 3 H+ [mitochondrion] + ATP [mitochondrion]
   Genes: ((ATP5F1D and ATP5F1A and ATP5F1B and ATP5F1C and ATP5F1E) or (ATP5F1A and ATP5F1D and ATP5F1E and ATP5F1B and ATP5F1C) or (ATP5F1D and ATP5F1C and ATP5F1A and ATP5F1E and ATP5F1B) or (ATP5F1A and ATP5F1D and ATP5F1B and ATP5F1C and ATP5F1E) or (ATP5F1D and ATP5F1A and ATP5F1E and ATP5F1B and ATP5F1C) or (ATP5F1D and ATP5F1A and ATP5F1B and ATP5F1C and ATP5F1E) or (ATP5F1D and ATP5F1A and ATP5F1E and ATP5F1B and ATP5F1C) or (ATP5F1D and ATP5F1A and ATP5F1C and ATP5F1B and ATP5F1E) or (ATP5F1A and ATP5F1C and ATP5F1D and ATP5F1B and ATP5F1E) or (ATP5F1D and ATP5F1A and ATP5F1B and ATP5F1C and ATP5F1E) or (ATP5F1D and ATP5F1E and ATP5F1B and ATP5F1C and ATP5F1A) or (ATP5F1D and ATP5F1B and ATP5F1C and ATP5F1A and ATP5F1E) or (ATP5F1D and ATP5F1C and ATP5F1B and ATP5F1A and ATP5F1E) or (ATP5F1C and ATP5F1D and ATP5F1E and ATP5F1B and ATP5F1A) or (ATP5F1D and ATP5F1A and ATP5F1C and ATP5F1E and ATP5F1B) or (ATP5F1D and ATP5F1A and ATP5F1E and ATP5F1B and ATP5F1C) or (ATP5F1D and ATP5F1C and ATP5F1A and ATP5F1B and ATP5F1E) or (ATP5F1D and ATP5F1B and ATP5F1C and ATP5F1A and ATP5F1E) or (ATP5F1C and ATP5F1D and ATP5F1B and ATP5F1A and ATP5F1E) or (ATP5F1D and ATP5F1E and ATP5F1B and ATP5F1C and ATP5F1A) or (ATP5F1C and ATP5F1D and ATP5F1A and ATP5F1B and ATP5F1E) or (ATP5F1D and ATP5F1C and ATP5F1E and ATP5F1B and ATP5F1A) or (ATP5F1A and ATP5F1C and ATP5F1D and ATP5F1E and ATP5F1B) or (ATP5F1C and ATP5F1D and ATP5F1A and ATP5F1E and ATP5F1B)) and ((ATP5MG and NSF and ATP5PD and ATP5MF and ATP5PF and ATP5MC1 and ATP5ME and ATP5PB) or (ATP5MC3 and NSF and ATP5PB and ATP5PD and ATP5ME and ATP5MG and ATP5MF and ATP5PF) or (NSF and ATP5PB and ATP5PD and ATP5ME and ATP5MG and ATP5MC2 and ATP5MF and ATP5PF) or (ATP5MG and NSF and ATP5PD and ATP5PF and ATP5MF and ATP5MC3 and ATP5ME and ATP5PB) or (NSF and ATP5PB and ATP5PD and ATP5MC1 and ATP5ME and ATP5MG and ATP5MF and ATP5PF) or (ATP5MC3 and NSF and ATP5MF and ATP5PB and ATP5PD and ATP5ME and ATP5MG and ATP5PF) or (ATP5MG and NSF and ATP5PD and ATP5MF and ATP5PF and ATP5PB and ATP5MC3 and ATP5ME) or (ATP5MC3 and ATP5MG and NSF and ATP5PD and ATP5PB and ATP5MF and ATP5PF and ATP5ME) or (ATP5MG and NSF and ATP5PD and ATP5PB and ATP5PF and ATP5MF and ATP5MC3 and ATP5ME) or (NSF and ATP5MF and ATP5PD and ATP5PF and ATP5MC1 and ATP5ME and ATP5PB and ATP5MG) or (ATP5MG and ATP5MC2 and NSF and ATP5PD and ATP5PF and ATP5MF and ATP5ME and ATP5PB) or (ATP5MG and NSF and ATP5PD and ATP5MF and ATP5PB and ATP5PF and ATP5MC3 and ATP5ME) or (ATP5MG and NSF and ATP5MC1 and ATP5MF and ATP5PB and ATP5PD and ATP5PF and ATP5ME) or (ATP5MG and NSF and ATP5PD and ATP5MF and ATP5MC3 and ATP5PF and ATP5ME and ATP5PB) or (NSF and ATP5PD and ATP5ME and ATP5PB and ATP5MG and ATP5MF and ATP5PF and ATP5MC3) or (NSF and ATP5MF and ATP5PB and ATP5PD and ATP5MC1 and ATP5ME and ATP5MG and ATP5PF) or (ATP5MG and NSF and ATP5MC1 and ATP5PD and ATP5MF and ATP5PF and ATP5ME and ATP5PB) or (NSF and ATP5PD and ATP5ME and ATP5PB and ATP5MG and ATP5PF and ATP5MC3 and ATP5MF) or (NSF and ATP5MF and ATP5PD and ATP5ME and ATP5PB and ATP5MG and ATP5MC3 and ATP5PF) or (ATP5MG and ATP5MC2 and NSF and ATP5PD and ATP5MF and ATP5PB and ATP5PF and ATP5ME) or (NSF and ATP5PD and ATP5PF and ATP5ME and ATP5PB and ATP5MG and ATP5MC3 and ATP5MF) or (NSF and ATP5PF and ATP5PB and ATP5PD and ATP5ME and ATP5MG and ATP5MC2 and ATP5MF) or (ATP5MG and ATP5MC2 and NSF and ATP5PD and ATP5MF and ATP5PF and ATP5ME and ATP5PB) or (ATP5MC3 and NSF and ATP5PB and ATP5PD and ATP5ME and ATP5MG and ATP5MF and ATP5PF) or (ATP5MG and NSF and ATP5PD and ATP5PB and ATP5PF and ATP5MF and ATP5MC3 and ATP5ME) or (NSF and ATP5MF and ATP5PB and ATP5PD and ATP5ME and ATP5MG and ATP5MC2 and ATP5PF) or (NSF and ATP5PD and ATP5MC1 and ATP5ME and ATP5PB and ATP5MG and ATP5MF and ATP5PF) or (ATP5MC3 and ATP5MG and NSF and ATP5PD and ATP5MF and ATP5PB and ATP5PF and ATP5ME) or (ATP5MG and NSF and ATP5MC1 and ATP5MF and ATP5PD and ATP5PF and ATP5ME and ATP5PB) or (NSF and ATP5PB and ATP5PF and ATP5PD and ATP5MC1 and ATP5ME and ATP5MG and ATP5MF) or (NSF and ATP5MF and ATP5PB and ATP5PD and ATP5ME and ATP5MC3 and ATP5MG and ATP5PF) or (ATP5MG and ATP5MC2 and NSF and ATP5PD and ATP5MF and ATP5PB and ATP5PF and ATP5ME) or (ATP5MG and NSF and ATP5MC1 and ATP5PB and ATP5PD and ATP5MF and ATP5PF and ATP5ME) or (ATP5MG and NSF and ATP5PD and ATP5MC2 and ATP5PB and ATP5PF and ATP5MF and ATP5ME) or (ATP5MG and NSF and ATP5MC1 and ATP5PD and ATP5MF and ATP5PF and ATP5ME and ATP5PB) or (NSF and ATP5PD and ATP5ME and ATP5MC3 and ATP5PB and ATP5MG and ATP5MF and ATP5PF) or (ATP5MC2 and NSF and ATP5MF and ATP5PB and ATP5PD and ATP5ME and ATP5MG and ATP5PF) or (NSF and ATP5MF and ATP5PB and ATP5PD and ATP5ME and ATP5MG and ATP5MC3 and ATP5PF) or (ATP5MC3 and ATP5MG and NSF and ATP5PD and ATP5MF and ATP5PF and ATP5PB and ATP5ME) or (NSF and ATP5PB and ATP5PD and ATP5PF and ATP5ME and ATP5MG and ATP5MC3 and ATP5MF) or (ATP5MG and NSF and ATP5PD and ATP5PF and ATP5PB and ATP5MF and ATP5MC3 and ATP5ME) or (NSF and ATP5PB and ATP5PF and ATP5PD and ATP5ME and ATP5MC3 and ATP5MG and ATP5MF) or (NSF and ATP5PB and ATP5PD and ATP5ME and ATP5MC3 and ATP5MG and ATP5MF and ATP5PF) or (NSF and ATP5PF and ATP5PD and ATP5MC1 and ATP5ME and ATP5PB and ATP5MG and ATP5MF) or (ATP5MG and NSF and ATP5MC1 and ATP5PD and ATP5PB and ATP5PF and ATP5MF and ATP5ME) or (ATP5MG and NSF and ATP5PD and ATP5PB and ATP5PF and ATP5MF and ATP5MC1 and ATP5ME) or (ATP5MC3 and NSF and ATP5PB and ATP5PD and ATP5ME and ATP5MG and ATP5MF and ATP5PF) or (ATP5MG and NSF and ATP5PD and ATP5MF and ATP5PF and ATP5MC1 and ATP5ME and ATP5PB) or (ATP5MG and NSF and ATP5MC1 and ATP5PD and ATP5MF and ATP5PF and ATP5PB and ATP5ME) or (ATP5MG and NSF and ATP5PD and ATP5MF and ATP5PF and ATP5ME and ATP5MC3 and ATP5PB) or (ATP5MG and ATP5MC2 and NSF and ATP5PD and ATP5PB and ATP5PF and ATP5MF and ATP5ME) or (ATP5MG and ATP5MC2 and NSF and ATP5PD and ATP5PF and ATP5MF and ATP5PB and ATP5ME) or (ATP5MG and NSF and ATP5MC1 and ATP5PF and ATP5PB and ATP5PD and ATP5MF and ATP5ME) or (ATP5MG and NSF and ATP5MC1 and ATP5PD and ATP5PB and ATP5PF and ATP5MF and ATP5ME) or (ATP5MG and NSF and ATP5PD and ATP5MF and ATP5MC2 and ATP5PB and ATP5PF and ATP5ME) or (NSF and ATP5PB and ATP5PD and ATP5ME and ATP5MG and ATP5MF and ATP5PF and ATP5MC3) or (ATP5MG and NSF and ATP5MC1 and ATP5MF and ATP5PB and ATP5PD and ATP5PF and ATP5ME) or (ATP5MG and NSF and ATP5PD and ATP5PB and ATP5PF and ATP5MF and ATP5ME and ATP5MC3) or (ATP5MG and NSF and ATP5PD and ATP5MF and ATP5PF and ATP5PB and ATP5MC1 and ATP5ME) or (NSF and ATP5PB and ATP5PD and ATP5PF and ATP5ME and ATP5MG and ATP5MC2 and ATP5MF) or (ATP5MC3 and NSF and ATP5PB and ATP5PD and ATP5ME and ATP5MG and ATP5PF and ATP5MF) or (NSF and ATP5PD and ATP5ME and ATP5PB and ATP5MG and ATP5MC2 and ATP5MF and ATP5PF) or (ATP5MG and ATP5MC2 and NSF and ATP5PD and ATP5MF and ATP5PB and ATP5PF and ATP5ME) or (ATP5MC2 and NSF and ATP5MF and ATP5PD and ATP5ME and ATP5PB and ATP5MG and ATP5PF) or (ATP5MG and NSF and ATP5PD and ATP5MF and ATP5MC2 and ATP5PB and ATP5PF and ATP5ME) or (ATP5MG and NSF and ATP5PD and ATP5PB and ATP5MF and ATP5PF and ATP5MC1 and ATP5ME) or (ATP5MC3 and ATP5MG and NSF and ATP5PD and ATP5PB and ATP5MF and ATP5PF and ATP5ME) or (NSF and ATP5PF and ATP5PB and ATP5PD and ATP5ME and ATP5MG and ATP5MF and ATP5MC3) or (ATP5MC3 and NSF and ATP5PD and ATP5ME and ATP5PB and ATP5MG and ATP5MF and ATP5PF) or (ATP5MC2 and NSF and ATP5PB and ATP5PD and ATP5ME and ATP5MG and ATP5PF and ATP5MF) or (ATP5MG and NSF and ATP5PD and ATP5MF and ATP5PB and ATP5PF and ATP5MC1 and ATP5ME) or (NSF and ATP5PD and ATP5MC1 and ATP5ME and ATP5PB and ATP5MG and ATP5PF and ATP5MF) or (ATP5MC3 and NSF and ATP5MF and ATP5PB and ATP5PD and ATP5ME and ATP5MG and ATP5PF) or (ATP5MC2 and NSF and ATP5PB and ATP5PD and ATP5ME and ATP5MG and ATP5MF and ATP5PF) or (NSF and ATP5PB and ATP5PD and ATP5ME and ATP5MG and ATP5MF and ATP5PF and ATP5MC3) or (ATP5MG and NSF and ATP5PD and ATP5MF and ATP5PB and ATP5PF and ATP5ME and ATP5MC3) or (ATP5MC3 and NSF and ATP5PF and ATP5PD and ATP5ME and ATP5PB and ATP5MG and ATP5MF) or (ATP5MG and NSF and ATP5PD and ATP5PB and ATP5MF and ATP5PF and ATP5MC1 and ATP5ME) or (ATP5MG and NSF and ATP5PD and ATP5PF and ATP5MF and ATP5MC2 and ATP5PB and ATP5ME) or (ATP5MG and NSF and ATP5MC1 and ATP5PD and ATP5MF and ATP5PF and ATP5ME and ATP5PB) or (NSF and ATP5PB and ATP5PD and ATP5ME and ATP5MG and ATP5MC2 and ATP5MF and ATP5PF) or (NSF and ATP5MF and ATP5PF and ATP5PB and ATP5PD and ATP5MC1 and ATP5ME and ATP5MG) or (NSF and ATP5PF and ATP5PD and ATP5ME and ATP5PB and ATP5MG and ATP5MF and ATP5MC3) or (ATP5MC3 and NSF and ATP5MF and ATP5PB and ATP5PD and ATP5ME and ATP5MG and ATP5PF) or (ATP5MG and ATP5MC2 and NSF and ATP5PD and ATP5PF and ATP5MF and ATP5ME and ATP5PB) or (NSF and ATP5MF and ATP5PD and ATP5ME and ATP5PB and ATP5MG and ATP5PF and ATP5MC3) or (ATP5MG and NSF and ATP5PD and ATP5MF and ATP5PB and ATP5PF and ATP5MC3 and ATP5ME) or (ATP5MG and NSF and ATP5PD and ATP5MF and ATP5PB and ATP5PF and ATP5MC1 and ATP5ME) or (ATP5MG and ATP5MC2 and NSF and ATP5PD and ATP5PB and ATP5MF and ATP5PF and ATP5ME) or (ATP5MC3 and ATP5MG and NSF and ATP5PD and ATP5MF and ATP5PB and ATP5PF and ATP5ME) or (ATP5MG and NSF and ATP5PD and ATP5PF and ATP5MF and ATP5ME and ATP5MC3 and ATP5PB) or (ATP5MC2 and NSF and ATP5PD and ATP5PF and ATP5ME and ATP5PB and ATP5MG and ATP5MF) or (ATP5MC2 and NSF and ATP5MF and ATP5PB and ATP5PF and ATP5PD and ATP5ME and ATP5MG) or (ATP5MC3 and NSF and ATP5PD and ATP5ME and ATP5PB and ATP5MG and ATP5PF and ATP5MF) or (NSF and ATP5PF and ATP5PB and ATP5PD and ATP5ME and ATP5MC3 and ATP5MG and ATP5MF) or (NSF and ATP5PF and ATP5PD and ATP5ME and ATP5MC3 and ATP5PB and ATP5MG and ATP5MF) or (ATP5MG and NSF and ATP5PD and ATP5MF and ATP5MC3 and ATP5PF and ATP5ME and ATP5PB) or (ATP5MG and NSF and ATP5MC1 and ATP5PF and ATP5PD and ATP5MF and ATP5ME and ATP5PB) or (ATP5MG and NSF and ATP5PD and ATP5PB and ATP5MF and ATP5MC1 and ATP5PF and ATP5ME) or (ATP5MG and NSF and ATP5PD and ATP5PF and ATP5MF and ATP5ME and ATP5MC3 and ATP5PB) or (ATP5MC3 and ATP5MG and NSF and ATP5PD and ATP5MF and ATP5PB and ATP5PF and ATP5ME) or (ATP5MG and NSF and ATP5MC1 and ATP5PB and ATP5PD and ATP5MF and ATP5PF and ATP5ME) or (ATP5MG and NSF and ATP5PD and ATP5MF and ATP5PB and ATP5MC1 and ATP5PF and ATP5ME) or (NSF and ATP5MF and ATP5PD and ATP5ME and ATP5PB and ATP5MG and ATP5PF and ATP5MC3) or (NSF and ATP5PB and ATP5PD and ATP5ME and ATP5MG and ATP5MC3 and ATP5MF and ATP5PF) or (ATP5MG and ATP5MC2 and NSF and ATP5PD and ATP5MF and ATP5PF and ATP5ME and ATP5PB) or (ATP5MG and NSF and ATP5PD and ATP5PB and ATP5PF and ATP5MF and ATP5ME and ATP5MC3) or (ATP5MC3 and NSF and ATP5MF and ATP5PF and ATP5PD and ATP5ME and ATP5PB and ATP5MG) or (NSF and ATP5PB and ATP5PF and ATP5PD and ATP5ME and ATP5MG and ATP5MC3 and ATP5MF) or (ATP5MG and NSF and ATP5PD and ATP5MF and ATP5PF and ATP5MC3 and ATP5ME and ATP5PB) or (ATP5MC3 and ATP5MG and NSF and ATP5PD and ATP5PB and ATP5MF and ATP5PF and ATP5ME) or (ATP5MG and NSF and ATP5MC1 and ATP5PD and ATP5PF and ATP5MF and ATP5ME and ATP5PB) or (NSF and ATP5MF and ATP5PB and ATP5PD and ATP5ME and ATP5MG and ATP5MC3 and ATP5PF) or (ATP5MG and NSF and ATP5PD and ATP5PB and ATP5MF and ATP5MC3 and ATP5PF and ATP5ME) or (ATP5MG and NSF and ATP5PD and ATP5MF and ATP5PF and ATP5MC3 and ATP5ME and ATP5PB) or (ATP5MG and NSF and ATP5MC1 and ATP5PF and ATP5MF and ATP5PD and ATP5ME and ATP5PB) or (ATP5MC2 and NSF and ATP5PB and ATP5PD and ATP5ME and ATP5MG and ATP5MF and ATP5PF) or (ATP5MG and ATP5MC2 and NSF and ATP5PD and ATP5MF and ATP5PB and ATP5PF and ATP5ME) or (NSF and ATP5PB and ATP5PD and ATP5ME and ATP5MG and ATP5MC2 and ATP5MF and ATP5PF) or (NSF and ATP5PB and ATP5PD and ATP5ME and ATP5MC3 and ATP5MG and ATP5PF and ATP5MF) or (ATP5MG and NSF and ATP5PD and ATP5MF and ATP5PF and ATP5MC1 and ATP5ME and ATP5PB) or (ATP5MG and NSF and ATP5PD and ATP5MF and ATP5PF and ATP5ME and ATP5MC3 and ATP5PB) or (ATP5MG and NSF and ATP5PD and ATP5MF and ATP5MC2 and ATP5PB and ATP5PF and ATP5ME) or (NSF and ATP5PB and ATP5PD and ATP5ME and ATP5MC3 and ATP5MG and ATP5MF and ATP5PF) or (ATP5MG and NSF and ATP5PD and ATP5PB and ATP5PF and ATP5MF and ATP5ME and ATP5MC3) or (ATP5MG and NSF and ATP5MC1 and ATP5PD and ATP5MF and ATP5PB and ATP5PF and ATP5ME) or (ATP5MG and NSF and ATP5PD and ATP5MF and ATP5PF and ATP5ME and ATP5MC3 and ATP5PB) or (ATP5MG and NSF and ATP5PD and ATP5MF and ATP5PB and ATP5MC2 and ATP5PF and ATP5ME) or (NSF and ATP5PD and ATP5MC1 and ATP5ME and ATP5PB and ATP5MG and ATP5MF and ATP5PF) or (ATP5MG and ATP5MC2 and NSF and ATP5PD and ATP5PB and ATP5MF and ATP5PF and ATP5ME) or (ATP5MC3 and NSF and ATP5PB and ATP5PD and ATP5PF and ATP5ME and ATP5MG and ATP5MF) or (NSF and ATP5MF and ATP5PB and ATP5PD and ATP5ME and ATP5MC3 and ATP5MG and ATP5PF) or (NSF and ATP5PD and ATP5MC1 and ATP5ME and ATP5PB and ATP5MG and ATP5MF and ATP5PF) or (NSF and ATP5MF and ATP5PB and ATP5PD and ATP5MC1 and ATP5ME and ATP5MG and ATP5PF) or (ATP5MG and NSF and ATP5MC1 and ATP5PD and ATP5MF and ATP5PB and ATP5PF and ATP5ME) or (ATP5MG and NSF and ATP5MC1 and ATP5PD and ATP5PB and ATP5PF and ATP5MF and ATP5ME) or (ATP5MC3 and NSF and ATP5MF and ATP5PF and ATP5PB and ATP5PD and ATP5ME and ATP5MG) or (ATP5MG and NSF and ATP5PD and ATP5MF and ATP5PF and ATP5ME and ATP5MC3 and ATP5PB) or (ATP5MG and NSF and ATP5MC1 and ATP5PD and ATP5PB and ATP5MF and ATP5PF and ATP5ME) or (ATP5MG and NSF and ATP5PD and ATP5PB and ATP5MF and ATP5PF and ATP5MC1 and ATP5ME) or (ATP5MC3 and ATP5MG and NSF and ATP5PD and ATP5MF and ATP5PB and ATP5PF and ATP5ME) or (ATP5MG and NSF and ATP5PD and ATP5PB and ATP5MF and ATP5PF and ATP5ME and ATP5MC3) or (NSF and ATP5PB and ATP5PF and ATP5PD and ATP5ME and ATP5MG and ATP5MC2 and ATP5MF) or (ATP5MC3 and NSF and ATP5PB and ATP5PD and ATP5PF and ATP5ME and ATP5MG and ATP5MF) or (ATP5MC2 and NSF and ATP5MF and ATP5PF and ATP5PB and ATP5PD and ATP5ME and ATP5MG) or (ATP5MG and ATP5MC2 and NSF and ATP5PD and ATP5PF and ATP5MF and ATP5ME and ATP5PB) or (NSF and ATP5MF and ATP5PB and ATP5PD and ATP5ME and ATP5MC3 and ATP5MG and ATP5PF) or (ATP5MG and NSF and ATP5PD and ATP5PB and ATP5MF and ATP5PF and ATP5MC1 and ATP5ME) or (ATP5MC2 and NSF and ATP5PB and ATP5PD and ATP5ME and ATP5MG and ATP5PF and ATP5MF) or (ATP5MG and NSF and ATP5PD and ATP5MF and ATP5PB and ATP5PF and ATP5MC1 and ATP5ME) or (ATP5MG and NSF and ATP5MC1 and ATP5PD and ATP5MF and ATP5PB and ATP5PF and ATP5ME) or (ATP5MG and NSF and ATP5PD and ATP5MF and ATP5MC2 and ATP5PF and ATP5ME and ATP5PB) or (ATP5MC3 and NSF and ATP5PB and ATP5PD and ATP5ME and ATP5MG and ATP5PF and ATP5MF) or (ATP5MG and NSF and ATP5PD and ATP5MF and ATP5MC2 and ATP5PF and ATP5ME and ATP5PB) or (NSF and ATP5PB and ATP5PD and ATP5MC1 and ATP5ME and ATP5MG and ATP5MF and ATP5PF) or (ATP5MG and NSF and ATP5PD and ATP5MF and ATP5PB and ATP5PF and ATP5ME and ATP5MC3) or (ATP5MG and NSF and ATP5PD and ATP5MF and ATP5MC2 and ATP5PB and ATP5PF and ATP5ME) or (NSF and ATP5PD and ATP5PF and ATP5ME and ATP5PB and ATP5MG and ATP5MC2 and ATP5MF) or (ATP5MG and ATP5MC2 and NSF and ATP5PD and ATP5PB and ATP5PF and ATP5MF and ATP5ME) or (ATP5MG and NSF and ATP5PD and ATP5PB and ATP5PF and ATP5MF and ATP5ME and ATP5MC3) or (ATP5MG and NSF and ATP5PD and ATP5MF and ATP5MC3 and ATP5PF and ATP5ME and ATP5PB) or (ATP5MG and ATP5MC2 and NSF and ATP5PD and ATP5PF and ATP5PB and ATP5MF and ATP5ME) or (NSF and ATP5PB and ATP5PD and ATP5ME and ATP5MG and ATP5PF and ATP5MC3 and ATP5MF) or (ATP5MG and NSF and ATP5PD and ATP5PF and ATP5MF and ATP5PB and ATP5ME and ATP5MC3) or (NSF and ATP5PD and ATP5ME and ATP5PB and ATP5MG and ATP5MC3 and ATP5MF and ATP5PF) or (NSF and ATP5PD and ATP5MC1 and ATP5ME and ATP5PB and ATP5MG and ATP5PF and ATP5MF) or (ATP5MG and NSF and ATP5PD and ATP5PB and ATP5PF and ATP5MF and ATP5ME and ATP5MC3) or (ATP5MG and NSF and ATP5PD and ATP5PB and ATP5MC2 and ATP5PF and ATP5MF and ATP5ME) or (ATP5MC3 and NSF and ATP5PD and ATP5ME and ATP5PB and ATP5MG and ATP5MF and ATP5PF) or (ATP5MG and NSF and ATP5MC1 and ATP5PB and ATP5PD and ATP5PF and ATP5MF and ATP5ME) or (ATP5MC2 and NSF and ATP5PF and ATP5PB and ATP5PD and ATP5ME and ATP5MG and ATP5MF) or (ATP5MG and NSF and ATP5PD and ATP5PF and ATP5MF and ATP5MC3 and ATP5ME and ATP5PB) or (NSF and ATP5PB and ATP5PD and ATP5MC1 and ATP5ME and ATP5MG and ATP5PF and ATP5MF) or (ATP5MC3 and NSF and ATP5MF and ATP5PB and ATP5PF and ATP5PD and ATP5ME and ATP5MG) or (ATP5MG and NSF and ATP5PD and ATP5PB and ATP5PF and ATP5MF and ATP5MC3 and ATP5ME) or (ATP5MG and NSF and ATP5MC1 and ATP5PD and ATP5MF and ATP5PF and ATP5ME and ATP5PB) or (NSF and ATP5MF and ATP5PB and ATP5PD and ATP5ME and ATP5MG and ATP5MC2 and ATP5PF) or (ATP5MG and NSF and ATP5PD and ATP5PB and ATP5MF and ATP5MC2 and ATP5PF and ATP5ME) or (ATP5MG and NSF and ATP5PD and ATP5MF and ATP5PB and ATP5PF and ATP5MC1 and ATP5ME) or (ATP5MG and ATP5MC2 and NSF and ATP5PD and ATP5MF and ATP5PF and ATP5ME and ATP5PB) or (ATP5MG and NSF and ATP5MC1 and ATP5MF and ATP5PD and ATP5PF and ATP5ME and ATP5PB) or (NSF and ATP5PF and ATP5PD and ATP5ME and ATP5PB and ATP5MG and ATP5MC2 and ATP5MF)or (ATP5MG and NSF and ATP5PD and ATP5MF and ATP5MC2 and ATP5PB and ATP5PF and ATP5ME) or (ATP5MC3 and ATP5MG and NSF and ATP5PD and ATP5PB and ATP5PF and ATP5MF and ATP5ME) or (ATP5MG and NSF and ATP5MC1 and ATP5PB and ATP5PF and ATP5PD and ATP5MF and ATP5ME) or (ATP5MG and NSF and ATP5PD and ATP5MF and ATP5MC1 and ATP5PF and ATP5ME and ATP5PB) or (ATP5MC3 and ATP5MG and NSF and ATP5PD and ATP5MF and ATP5PF and ATP5ME and ATP5PB) or (NSF and ATP5PB and ATP5PD and ATP5ME and ATP5MG and ATP5MC2 and ATP5MF and ATP5PF) or (ATP5MC3 and ATP5MG and NSF and ATP5PD and ATP5PF and ATP5MF and ATP5ME and ATP5PB) or (ATP5MG and NSF and ATP5PD and ATP5MF and ATP5MC3 and ATP5PF and ATP5ME and ATP5PB) or (ATP5MG and NSF and ATP5PD and ATP5PB and ATP5MF and ATP5MC3 and ATP5PF and ATP5ME) or (ATP5MG and NSF and ATP5PD and ATP5PF and ATP5MF and ATP5ME and ATP5MC3 and ATP5PB) or (ATP5MG and NSF and ATP5PD and ATP5MF and ATP5PB and ATP5PF and ATP5ME and ATP5MC3) or (NSF and ATP5PB and ATP5PD and ATP5ME and ATP5MG and ATP5MF and ATP5PF and ATP5MC3) or (NSF and ATP5MF and ATP5PB and ATP5PD and ATP5PF and ATP5ME and ATP5MG and ATP5MC2) or (ATP5MG and NSF and ATP5MC1 and ATP5PD and ATP5MF and ATP5PF and ATP5ME and ATP5PB) or (NSF and ATP5PB and ATP5PD and ATP5PF and ATP5MC1 and ATP5ME and ATP5MG and ATP5MF) or (ATP5MG and NSF and ATP5MC1 and ATP5PD and ATP5PB and ATP5MF and ATP5PF and ATP5ME) or (ATP5MG and NSF and ATP5PD and ATP5MF and ATP5PF and ATP5MC2 and ATP5ME and ATP5PB) or (ATP5MG and NSF and ATP5MC1 and ATP5PD and ATP5PB and ATP5MF and ATP5PF and ATP5ME) or (NSF and ATP5PB and ATP5PD and ATP5PF and ATP5ME and ATP5MC3 and ATP5MG and ATP5MF) or (NSF and ATP5PD and ATP5ME and ATP5MC3 and ATP5PB and ATP5MG and ATP5MF and ATP5PF) or (ATP5MG and NSF and ATP5MC1 and ATP5PD and ATP5MF and ATP5PF and ATP5ME and ATP5PB) or (NSF and ATP5PB and ATP5PF and ATP5PD and ATP5ME and ATP5MG and ATP5MF and ATP5MC3) or (ATP5MG and NSF and ATP5PD and ATP5MC2 and ATP5PB and ATP5MF and ATP5PF and ATP5ME) or (NSF and ATP5PD and ATP5ME and ATP5MC3 and ATP5PB and ATP5MG and ATP5PF and ATP5MF) or (ATP5MG and NSF and ATP5PD and ATP5MF and ATP5PB and ATP5MC3 and ATP5PF and ATP5ME) or (ATP5MC3 and ATP5MG and NSF and ATP5PD and ATP5MF and ATP5PB and ATP5PF and ATP5ME) or (ATP5MG and NSF and ATP5PD and ATP5PB and ATP5MF and ATP5MC3 and ATP5PF and ATP5ME) or (ATP5MC2 and NSF and ATP5MF and ATP5PD and ATP5PF and ATP5ME and ATP5PB and ATP5MG) or (ATP5MG and NSF and ATP5PD and ATP5MF and ATP5PB and ATP5MC3 and ATP5PF and ATP5ME) or (NSF and ATP5PB and ATP5PD and ATP5ME and ATP5MC3 and ATP5MG and ATP5MF and ATP5PF) or (ATP5MC3 and ATP5MG and NSF and ATP5PD and ATP5MF and ATP5PB and ATP5PF and ATP5ME) or (ATP5MG and NSF and ATP5PD and ATP5MF and ATP5PF and ATP5MC1 and ATP5ME and ATP5PB) or (ATP5MG and NSF and ATP5PD and ATP5MF and ATP5PB and ATP5PF and ATP5MC1 and ATP5ME)or (NSF and ATP5PB and ATP5PD and ATP5MC1 and ATP5ME and ATP5MG and ATP5PF and ATP5MF) or (ATP5MG and NSF and ATP5PD and ATP5MF and ATP5PB and ATP5PF and ATP5MC1 and ATP5ME) or (ATP5MG and ATP5MC2 and NSF and ATP5PD and ATP5MF and ATP5PF and ATP5ME and ATP5PB) or (ATP5MG and NSF and ATP5PD and ATP5MF and ATP5MC3 and ATP5PF and ATP5ME and ATP5PB) or (ATP5MG and NSF and ATP5PD and ATP5MF and ATP5PB and ATP5MC2 and ATP5PF and ATP5ME) or (ATP5MG and NSF and ATP5PD and ATP5MF and ATP5MC2 and ATP5PF and ATP5ME and ATP5PB) or (ATP5MG and NSF and ATP5PD and ATP5PB and ATP5PF and ATP5MF and ATP5MC3 and ATP5ME) or (ATP5MG and ATP5MC2 and NSF and ATP5PD and ATP5PB and ATP5PF and ATP5MF and ATP5ME) or (ATP5MC3 and ATP5MG and NSF and ATP5PD and ATP5MF and ATP5PB and ATP5PF and ATP5ME) or (ATP5MC3 and NSF and ATP5PF and ATP5PB and ATP5PD and ATP5ME and ATP5MG and ATP5MF) or (NSF and ATP5PD and ATP5ME and ATP5MC3 and ATP5PB and ATP5MG and ATP5MF and ATP5PF) or (ATP5MC2 and NSF and ATP5PB and ATP5PF and ATP5PD and ATP5ME and ATP5MG and ATP5MF)or (ATP5MG and NSF and ATP5MC1 and ATP5MF and ATP5PD and ATP5PF and ATP5ME and ATP5PB) or (ATP5MC3 and NSF and ATP5MF and ATP5PB and ATP5PD and ATP5ME and ATP5MG and ATP5PF) or (NSF and ATP5MF and ATP5PB and ATP5PD and ATP5ME and ATP5MG and ATP5MC2 and ATP5PF) or (ATP5MG and NSF and ATP5MC1 and ATP5MF and ATP5PB and ATP5PD and ATP5PF and ATP5ME) or (ATP5MG and NSF and ATP5MC1 and ATP5MF and ATP5PB and ATP5PD and ATP5PF and ATP5ME) or (ATP5MG and NSF and ATP5MC1 and ATP5PD and ATP5MF and ATP5PB and ATP5PF and ATP5ME) or (ATP5MC3 and NSF and ATP5MF and ATP5PD and ATP5ME and ATP5PB and ATP5MG and ATP5PF) or (ATP5MC2 and NSF and ATP5PB and ATP5PF and ATP5PD and ATP5ME and ATP5MG and ATP5MF) or (ATP5MC3 and NSF and ATP5PB and ATP5PD and ATP5ME and ATP5MG and ATP5MF and ATP5PF) or (NSF and ATP5PD and ATP5MC1 and ATP5ME and ATP5PB and ATP5MG and ATP5MF and ATP5PF) or (ATP5MG and NSF and ATP5MC1 and ATP5PB and ATP5PD and ATP5MF and ATP5PF and ATP5ME) or (NSF and ATP5PB and ATP5PD and ATP5ME and ATP5MG and ATP5MC2 and ATP5PF and ATP5MF) or (NSF and ATP5PD and ATP5ME and ATP5MC3 and ATP5PB and ATP5MG and ATP5PF and ATP5MF) or (ATP5MC2 and NSF and ATP5PB and ATP5PD and ATP5ME and ATP5MG and ATP5MF and ATP5PF) or (NSF and ATP5MF and ATP5PF and ATP5PB and ATP5PD and ATP5ME and ATP5MG and ATP5MC2) or (NSF and ATP5PB and ATP5PD and ATP5MC1 and ATP5ME and ATP5MG and ATP5MF and ATP5PF) or (NSF and ATP5PB and ATP5PD and ATP5ME and ATP5MG and ATP5MF and ATP5PF and ATP5MC3) or (NSF and ATP5PF and ATP5PD and ATP5MC1 and ATP5ME and ATP5PB and ATP5MG and ATP5MF) or (ATP5MG and NSF and ATP5MC1 and ATP5PD and ATP5PF and ATP5MF and ATP5ME and ATP5PB) or (ATP5MG and NSF and ATP5PD and ATP5MF and ATP5PB and ATP5MC3 and ATP5PF and ATP5ME) or (ATP5MG and NSF and ATP5MC1 and ATP5PD and ATP5PF and ATP5PB and ATP5MF and ATP5ME) or (ATP5MG and NSF and ATP5PD and ATP5MF and ATP5PB and ATP5MC2 and ATP5PF and ATP5ME) or (ATP5MC2 and NSF and ATP5PB and ATP5PD and ATP5PF and ATP5ME and ATP5MG and ATP5MF) or (ATP5MG and NSF and ATP5MC1 and ATP5MF and ATP5PD and ATP5PF and ATP5ME and ATP5PB) or (ATP5MC3 and ATP5MG and NSF and ATP5PD and ATP5PB and ATP5PF and ATP5MF and ATP5ME) or (ATP5MG and NSF and ATP5PD and ATP5PB and ATP5PF and ATP5MF and ATP5MC1 and ATP5ME) or (ATP5MC3 and ATP5MG and NSF and ATP5PD and ATP5PB and ATP5MF and ATP5PF and ATP5ME) or (ATP5MC2 and NSF and ATP5PD and ATP5ME and ATP5PB and ATP5MG and ATP5MF and ATP5PF) or (ATP5MG and NSF and ATP5PD and ATP5PF and ATP5MF and ATP5MC1 and ATP5ME and ATP5PB) or (NSF and ATP5PD and ATP5ME and ATP5PB and ATP5MG and ATP5MF and ATP5PF and ATP5MC3) or (ATP5MG and NSF and ATP5PD and ATP5MF and ATP5PF and ATP5ME and ATP5MC3 and ATP5PB) or (ATP5MG and ATP5MC2 and NSF and ATP5PD and ATP5MF and ATP5PB and ATP5PF and ATP5ME) or (ATP5MC3 and ATP5MG and NSF and ATP5PD and ATP5MF and ATP5PF and ATP5ME and ATP5PB) or (NSF and ATP5PB and ATP5PD and ATP5PF and ATP5MC1 and ATP5ME and ATP5MG and ATP5MF) or (ATP5MG and NSF and ATP5PD and ATP5PB and ATP5MF and ATP5PF and ATP5MC3 and ATP5ME) or (ATP5MG and NSF and ATP5MC1 and ATP5PD and ATP5PB and ATP5MF and ATP5PF and ATP5ME) or (ATP5MG and ATP5MC2 and NSF and ATP5PD and ATP5MF and ATP5PB and ATP5PF and ATP5ME) or (ATP5MG and NSF and ATP5PD and ATP5MF and ATP5PB and ATP5MC2 and ATP5PF and ATP5ME) or (NSF and ATP5MF and ATP5PB and ATP5PF and ATP5PD and ATP5MC1 and ATP5ME and ATP5MG) or (ATP5MG and NSF and ATP5MC1 and ATP5PB and ATP5PD and ATP5PF and ATP5MF and ATP5ME) or (ATP5MG and NSF and ATP5PD and ATP5PB and ATP5MF and ATP5PF and ATP5ME and ATP5MC3) or (ATP5MC3 and ATP5MG and NSF and ATP5PD and ATP5PB and ATP5MF and ATP5PF and ATP5ME) or (ATP5MG and NSF and ATP5PD and ATP5MC2 and ATP5PF and ATP5MF and ATP5ME and ATP5PB) or (ATP5MG and NSF and ATP5MC1 and ATP5MF and ATP5PB and ATP5PD and ATP5PF and ATP5ME) or (ATP5MG and NSF and ATP5MC1 and ATP5MF and ATP5PB and ATP5PD and ATP5PF and ATP5ME) or (ATP5MG and NSF and ATP5PD and ATP5MF and ATP5MC2 and ATP5PF and ATP5ME and ATP5PB) or (ATP5MG and NSF and ATP5PD and ATP5MF and ATP5PB and ATP5PF and ATP5ME and ATP5MC3) or (ATP5MC3 and ATP5MG and NSF and ATP5PD and ATP5MF and ATP5PF and ATP5ME and ATP5PB) or (ATP5MC2 and NSF and ATP5PB and ATP5PD and ATP5ME and ATP5MG and ATP5PF and ATP5MF) or (NSF and ATP5MF and ATP5PB and ATP5PD and ATP5PF and ATP5MC1 and ATP5ME and ATP5MG) or (NSF and ATP5MF and ATP5PD and ATP5PF and ATP5ME and ATP5PB and ATP5MG and ATP5MC3) or (ATP5MG and NSF and ATP5PD and ATP5MF and ATP5PB and ATP5PF and ATP5ME and ATP5MC3) or (ATP5MG and NSF and ATP5PD and ATP5PB and ATP5MF and ATP5MC2 and ATP5PF and ATP5ME) or (ATP5MG and NSF and ATP5PD and ATP5MF and ATP5PF and ATP5MC1 and ATP5ME and ATP5PB) or (ATP5MG and NSF and ATP5PD and ATP5MF and ATP5PB and ATP5MC3 and ATP5PF and ATP5ME) or (ATP5MC3 and ATP5MG and NSF and ATP5PD and ATP5PF and ATP5MF and ATP5ME and ATP5PB) or (ATP5MC3 and ATP5MG and NSF and ATP5PD and ATP5MF and ATP5PB and ATP5PF and ATP5ME) or (ATP5MG and ATP5MC2 and NSF and ATP5PD and ATP5MF and ATP5PF and ATP5ME and ATP5PB) or (ATP5MC3 and NSF and ATP5PB and ATP5PD and ATP5PF and ATP5ME and ATP5MG and ATP5MF) or (ATP5MC3 and NSF and ATP5PB and ATP5PD and ATP5ME and ATP5MG and ATP5MF and ATP5PF) or (NSF and ATP5MF and ATP5PB and ATP5PD and ATP5ME and ATP5MG and ATP5MC2 and ATP5PF) or (NSF and ATP5PB and ATP5PD and ATP5PF and ATP5ME and ATP5MC3 and ATP5MG and ATP5MF) or (ATP5MG and NSF and ATP5PD and ATP5MF and ATP5PB and ATP5PF and ATP5ME and ATP5MC3) or (ATP5MG and ATP5MC2 and NSF and ATP5PD and ATP5MF and ATP5PF and ATP5ME and ATP5PB) or (ATP5MG and NSF and ATP5PD and ATP5PB and ATP5MF and ATP5PF and ATP5ME and ATP5MC3) or (NSF and ATP5MF and ATP5PB and ATP5PD and ATP5PF and ATP5MC1 and ATP5ME and ATP5MG) or (ATP5MC2 and NSF and ATP5PB and ATP5PD and ATP5PF and ATP5ME and ATP5MG and ATP5MF) or (ATP5MG and NSF and ATP5PD and ATP5MC2 and ATP5PF and ATP5MF and ATP5ME and ATP5PB) or (ATP5MG and NSF and ATP5MC1 and ATP5PD and ATP5PB and ATP5MF and ATP5PF and ATP5ME) or (ATP5MG and ATP5MC2 and NSF and ATP5PD and ATP5PB and ATP5MF and ATP5PF and ATP5ME) or (NSF and ATP5MF and ATP5PB and ATP5PD and ATP5ME and ATP5MG and ATP5MC2 and ATP5PF) or (ATP5MC3 and NSF and ATP5PF and ATP5PD and ATP5ME and ATP5PB and ATP5MG and ATP5MF) or (ATP5MG and NSF and ATP5MC1 and ATP5PB and ATP5PD and ATP5PF and ATP5MF and ATP5ME) or (ATP5MG and NSF and ATP5MC1 and ATP5PD and ATP5MF and ATP5PB and ATP5PF and ATP5ME) or (ATP5MG and NSF and ATP5MC1 and ATP5PB and ATP5MF and ATP5PD and ATP5PF and ATP5ME) or (ATP5MG and NSF and ATP5PD and ATP5PB and ATP5PF and ATP5MF and ATP5MC1 and ATP5ME) or (ATP5MG and NSF and ATP5PD and ATP5MF and ATP5PB and ATP5PF and ATP5ME and ATP5MC3) or (ATP5MC2 and NSF and ATP5MF and ATP5PB and ATP5PD and ATP5PF and ATP5ME and ATP5MG) or (NSF and ATP5PF and ATP5PD and ATP5ME and ATP5PB and ATP5MG and ATP5MC2 and ATP5MF) or (ATP5MG and NSF and ATP5MC1 and ATP5MF and ATP5PD and ATP5PF and ATP5ME and ATP5PB) or (ATP5MG and NSF and ATP5PD and ATP5PB and ATP5MC2 and ATP5MF and ATP5PF and ATP5ME) or (ATP5MC3 and ATP5MG and NSF and ATP5PD and ATP5MF and ATP5PB and ATP5PF and ATP5ME) or (NSF and ATP5PD and ATP5ME and ATP5PB and ATP5MG and ATP5MF and ATP5MC3 and ATP5PF) or (ATP5MG and ATP5MC2 and NSF and ATP5PD and ATP5MF and ATP5PF and ATP5ME and ATP5PB) or (ATP5MC2 and NSF and ATP5PB and ATP5PD and ATP5ME and ATP5MG and ATP5MF and ATP5PF) or (NSF and ATP5MF and ATP5PB and ATP5PD and ATP5PF and ATP5ME and ATP5MG and ATP5MC3) or (ATP5MG and NSF and ATP5PD and ATP5PB and ATP5MF and ATP5MC3 and ATP5PF and ATP5ME) or (ATP5MC2 and NSF and ATP5PB and ATP5PD and ATP5ME and ATP5MG and ATP5MF and ATP5PF) or (NSF and ATP5PF and ATP5PD and ATP5ME and ATP5MC3 and ATP5PB and ATP5MG and ATP5MF) or (ATP5MC2 and NSF and ATP5MF and ATP5PF and ATP5PD and ATP5ME and ATP5PB and ATP5MG) or (NSF and ATP5PB and ATP5PD and ATP5ME and ATP5MG and ATP5MC2 and ATP5PF and ATP5MF) or (ATP5MG and NSF and ATP5MC1 and ATP5PD and ATP5PF and ATP5MF and ATP5ME and ATP5PB) or (ATP5MC2 and NSF and ATP5PD and ATP5ME and ATP5PB and ATP5MG and ATP5MF and ATP5PF) or (NSF and ATP5PB and ATP5PD and ATP5PF and ATP5ME and ATP5MG and ATP5MC3 and ATP5MF) or (NSF and ATP5MF and ATP5PB and ATP5PF and ATP5PD and ATP5ME and ATP5MG and ATP5MC2) or (NSF and ATP5MF and ATP5PD and ATP5PF and ATP5ME and ATP5PB and ATP5MG and ATP5MC2) or (NSF and ATP5PD and ATP5PF and ATP5MC1 and ATP5ME and ATP5PB and ATP5MG and ATP5MF) or (ATP5MC3 and ATP5MG and NSF and ATP5PD and ATP5MF and ATP5PB and ATP5PF and ATP5ME) or (ATP5MG and NSF and ATP5MC1 and ATP5PD

Subsystem: Oxidative phosphorylation